Purine metabolism in Homo sapiens
Subsystem of Generic genome-scale metabolic model of Homo sapiens (saracardoso/Metabolic_Models), a genome-scale metabolic model of Homo sapiens. It holds 109 reactions and 144 genes.

reaction | equation | compartment | EC | gene rule | PMID
HMR_3998 | ADP + H2O → AMP + H+ + Pi | cytosol | 3.6.1.5, 3.6.1.6 | ENTPD2 or ENTPD1 or ENTPD3 or CANT1 or ENTPD5 or ENTPD8 or ENTPD4 or ENTPD6 | 11278936
HMR_4000 | ATP → cAMP + PPi | cytosol | 4.6.1.1, 4.6.1.2 | (GUCY1B1 and GUCY1A1) or GUCY2C or ADCY2 or GUCY2F or ADCY7 or ADCY4 or GUCY2D or ADCY3 or ADCY10 or GUCY1A2 or ADCY8 or NPR2 or ADCY9 or ADCY1 or NPR1 or ADCY5 or ADCY6 | 10966920, 15659711
HMR_4014 | cAMP + H2O → AMP + H+ | cytosol | 3.1.4.17 | PDE4A or PDE8A or PDE6C or PDE4C or PDE10A or PDE8B or PDE4D or PDE1A or PDE1B or PDE11A or PDE6A or PDE6B or IL18BP or PDE5A or PDE6H or PDE3B or PDE1C or PDE6D or PDE9A or PDE7B or PDE3A or PDE4B or PDE6G or PDE2A or PDE7A | 10441464, 11368177, 14604994, 17324123, 3007144
HMR_4002 | 2 ADP ⇌ AMP + ATP | cytosol | 2.7.4.3 | AK2 or AK6 or AK1 or AK7 or AK3 or AK5 or AK9 or AK4 or AK8 or TAF9 | 16798851, 1969292, 211388, 6182143, 6244157
HMR_4004 | 2 ADP ⇌ AMP + ATP | mitochondria | 2.7.4.3 | AK2 or AK6 or AK1 or AK7 or AK3 or AK5 or AK9 or AK4 or AK8 or TAF9 | 16798851, 1969292, 211388, 6182143, 6244157
HMR_4010 | AMP + H2O → adenosine + Pi | cytosol | 3.1.3.5 | ACP3 or NT5C2 or NT5C1A or NT5C3A or NT5C or NT5E or NT5C3B or RBAK or NT5C1B or NT5M or NT5C1B-RDH14 | 1550832
HMR_4012 | adenosine + ATP → ADP + AMP + H+ | cytosol | 2.7.1.20, 2.7.1.74 | ADK or DCK | 132087, 3030413, 6315069
HMR_4481 | adenosine + H2O → inosine + NH3 | cytosol | 3.5.4.4 | ADA2 or ADA | 15016824
HMR_4574 | inosine + Pi ⇌ hypoxanthine + ribose-1-phosphate | cytosol | 2.4.2.1 | PNP | 2301, 37803
HMR_4418 | IMP + PPi ⇌ hypoxanthine + PRPP | cytosol | 2.4.2.8 | HPRT1 | 16861950
HMR_4519 | H2O + hypoxanthine + NAD+ → H+ + NADH + xanthine | cytosol | 1.17.1.4 | XDH | 2713424, 8248161
HMR_4646 | H2O + NAD+ + xanthine → H+ + NADH + urate | cytosol | 1.17.1.4 | XDH | 11246119, 12632927
HMR_6602 | H2O2 + urate ⇌ alloxan + 2 H+ + urea | cytosol | 1.11.1.7 | PRDX6 or EPX or PXDN or PXDNL or LPO | 10600166
HMR_6605 | H2O + urate radical ⇌ hydroxide + urate | cytosol | - | - | 8325534
HMR_6606 | ascorbate + urate radical ⇌ monodehydroascorbate + urate | cytosol | - | - | 8325534
HMR_6607: HMR 6607 | H2O + urate radical ⇌ hydroxyl radical + urate | cytosol | - | - | -
HMR_6611: Urate:Oxygen Oxidoreductase | H2O + O2 + urate ⇌ 5-hydroxyisourate + H2O2 | cytosol | 1.7.3.3 | - | -
HMR_6610 | 5-hydroxyisourate + H2O → allantoin + CO2 | cytosol | - | - | 8248161, 11342423
HMR_6609 | allantoin + H2O ⇌ allantoate + H+ | cytosol | 3.5.2.5 | - | 11342423, 8248161
HMR_6601 | allantoate + H2O → urea + ureidoglycolate | cytosol | 3.5.3.4 | ALLC | -
RE2591C | urate → H+ + urate radical | cytosol | 2.5.1.18 | - | 8325534
HMR_4649 | H2O + O2 + xanthine → H2O2 + urate | cytosol | 1.17.3.2 | XDH | 16087479, 1643670, 16756494, 18600557, 8343533
HMR_4663 | Pi + xanthosine ⇌ ribose-1-phosphate + xanthine | cytosol | 2.4.2.1 | PNP | 2301, 37803
HMR_4651 | guanosine + Pi ⇌ guanine + ribose-1-phosphate | cytosol | 2.4.2.15, 2.4.2.1 | PNP | 2301, 37803
HMR_4452 | GMP + PPi ⇌ guanine + PRPP | cytosol | 2.4.2.8 | HPRT1 | 15178494, 17081813, 7402756
HMR_4518 | guanine + H2O → NH3 + xanthine | cytosol | 3.5.4.3 | GDA | 10348987, 14342518, 16742482, 4821397, 4822729, 950009
HMR_4664 | PRPP + xanthine → PPi + xanthosine-5-phosphate | cytosol | 2.4.2.22 | HPRT1 | -
HMR_4046 | ATP + glutamine + H2O + xanthosine-5-phosphate → AMP + glutamate + GMP + 2 H+ + PPi | cytosol | 6.3.5.2 | GMPS | 3436958, 6260205, 8089153
HMR_4020 | ADP + GDP ⇌ ATP + GMP | cytosol | 2.7.4.8 | GUK1 | 8663313
HMR_4419 | GMP + H+ + NADPH → IMP + NADP+ + NH3 | cytosol | 1.7.1.7 | GMPR2 or GMPR | 12009299, 12669231
HMR_4038 | FAICAR ⇌ H2O + IMP | cytosol | 3.5.4.10 | ATIC | 8567683, 9332377
HMR_4040 | H2O + IMP + NAD+ → H+ + NADH + xanthosine-5-phosphate | cytosol | 1.1.1.205 | IMPDH1 or IMPDH2 | 4371273
HMR_4453 | ATP + NH3 + xanthosine-5-phosphate → AMP + GMP + H+ + PPi | cytosol | 6.3.4.1 | GMPS | 6260205, 6698284, 7559506, 7706277, 8089153
HMR_4449 | GMP + H2O → guanosine + Pi | cytosol | 3.1.3.5 | ACP3 or NT5C2 or NT5C1A or NT5C3A or NT5C or NT5E or NT5C3B or RBAK or NT5C1B or NT5M or NT5C1B-RDH14 | 10899995
HMR_4705 | H2O + xanthosine-5-phosphate → Pi + xanthosine | cytosol | 3.1.3.5 | ACP3 or NT5C2 or NT5C1A or NT5C3A or NT5C or NT5E or NT5C3B or RBAK or NT5C1B or NT5M or NT5C1B-RDH14 | 11690631, 17405878, 6284244, 7999131
HMR_4042 | aspartate + GTP + IMP → adenylosuccinate + GDP + 2 H+ + Pi | cytosol | 6.3.4.4 | ADSS2 or ADSS1 | 1592113
HMR_4412 | AMP + fumarate ⇌ adenylosuccinate | cytosol | 4.3.2.2 | TNRC6B or ADSL | 1872474
HMR_4417 | H2O + IMP → inosine + Pi | cytosol | 3.1.3.5 | ACP3 or NT5C2 or NT5C1A or NT5C3A or NT5C or NT5E or NT5C3B or RBAK or NT5C1B or NT5M or NT5C1B-RDH14 | 11690631, 7999131
INSK: Insosine Kinase | ATP + inosine → ADP + H+ + IMP | cytosol | 2.7.1.73 | - | -
HMR_4603 | 2-deoxy-D-ribose-1-phosphate + guanine ⇌ deoxyguanosine + Pi | cytosol | 2.4.2.1, 2.4.2.4 | TYMP or PNP | 2301, 37803
HMR_4600 | ATP + deoxyguanosine → ADP + dGMP + H+ | cytosol | 2.7.1.113 | DGUOK | 15748706
HMR_4602 | dGMP + H2O → deoxyguanosine + Pi | cytosol | 3.1.3.5 | ACP3 or NT5C2 or NT5C1A or NT5C3A or NT5C or NT5E or NT5C3B or RBAK or NT5C1B or NT5M or NT5C1B-RDH14 | 11690631, 17405878, 6284244, 7999131
HMR_5353 | ADP + dGDP ⇌ ATP + dGMP | cytosol | 2.7.4.8 | GUK1 | 164875, 211390, 3024975, 4307347, 5552394
HMR_4085 | AMP + PPi ⇌ adenine + PRPP | cytosol | 2.4.2.7 | APRT | 6778226, 692402
HMR_4695 | 2-deoxy-D-ribose-1-phosphate + adenine ⇌ deoxyadenosine + Pi | cytosol | 2.4.2.1, 2.4.2.4 | TYMP or PNP | 2301, 37803
HMR_4694 | deoxyadenosine + H2O → deoxyinosine + NH3 | cytosol | 3.5.4.4 | ADA2 or ADA | 12381379, 4625871, 9388
HMR_4709 | 2-deoxy-D-ribose-1-phosphate + hypoxanthine ⇌ deoxyinosine + Pi | cytosol | 2.4.2.1, 2.4.2.4 | TYMP or PNP | 2301, 37803
HMR_9797 | adenine + H2O → hypoxanthine + NH3 | cytosol | - | - | -
HMR_4520 | H2O + hypoxanthine + O2 → H2O2 + xanthine | cytosol | 1.17.3.2 | XDH | 11993848, 1643670, 3010873, 8343533
HMR_4406 | glutamine + H2O + PRPP → 5-phosphoribosylamine + glutamate + PPi | cytosol | 2.4.2.14 | PPAT | 447621, 8380692
HMR_4799 | 5-phosphoribosylamine + ATP + glycine → ADP + GAR + H+ + Pi | cytosol | 6.3.4.13 | GART | 8299947
ADNK3: Adenosine Kinase | adenosine + GTP → AMP + GDP + H+ | cytosol | - | - | 16816105, 17403938
ADNK4: Adenosine Kinase | adenosine + dGTP → AMP + dGDP + H+ | cytosol | - | - | 16816105, 17403938
HMR_4573 | dGDP + H+ + PEP → dGTP + pyruvate | cytosol | 2.7.1.40 | PKM or PKLR | 1009117, 7154942
HMR_4570 | ADP + dGTP ⇌ ATP + dGDP | cytosol | 2.7.4.6 | NME1-NME2 or NME3 or NME4 or NME5 or NME7 or NME6 or NME1 or NME2 | 11768308, 2546816, 2832402
HMR_4081 | AMP + H2O → adenosine + Pi | extracellular | 3.1.3.5 | ACP3 or NT5C2 or NT5C1A or NT5C3A or NT5C or NT5E or NT5C3B or RBAK or NT5C1B or NT5M or NT5C1B-RDH14 | 1550832
HMR_4482 | adenosine + H2O → inosine + NH3 | extracellular | 3.5.4.4 | ADA2 or ADA | 15016824
HMR_4082 | AMP + H2O → adenosine + Pi | mitochondria | 3.1.3.5 | ACP3 or NT5C2 or NT5C1A or NT5C3A or NT5C or NT5E or NT5C3B or RBAK or NT5C1B or NT5M or NT5C1B-RDH14 | 1550832
HMR_4022 | GTP → cGMP + PPi | cytosol | 4.6.1.1, 4.6.1.2 | (GUCY1B1 and GUCY1A1) or GUCY2C or ADCY2 or GUCY2F or ADCY7 or ADCY4 or GUCY2D or ADCY3 or ADCY10 or GUCY1A2 or ADCY8 or NPR2 or ADCY9 or ADCY1 or NPR1 or ADCY5 or ADCY6 | 11952099
HMR_4048 | cGMP + H2O → GMP + H+ | cytosol | 3.1.4.17, 3.1.4.35 | PDE4A or PDE8A or PDE6C or PDE4C or PDE10A or PDE8B or PDE4D or PDE1A or PDE1B or PDE11A or PDE6A or PDE6B or IL18BP or PDE5A or PDE6H or PDE3B or PDE1C or PDE6D or PDE9A or PDE7B or PDE3A or PDE4B or PDE6G or PDE2A or PDE7A | 14604994
HMR_4080 | AMP + H2O → IMP + NH3 | cytosol | 3.5.4.17, 3.5.4.6 | AMPD2 or AMPD1 or AMPD3 | 12482028, 7034783
HMR_4086 | AMP + PPi ⇌ adenine + PRPP | extracellular | 2.4.2.7 | APRT | 6778226, 692402
HMR_4134 | GDP + H2O → GMP + H+ + Pi | extracellular | 3.6.1.5, 3.6.1.6, 3.6.1.42 | ENTPD2 or ENTPD1 or ENTPD3 or CANT1 or ENTPD5 or ENTPD8 or ENTPD4 or ENTPD6 | 8529670
HMR_4450 | GMP + H2O → guanosine + Pi | extracellular | 3.1.3.5 | ACP3 or NT5C2 or NT5C1A or NT5C3A or NT5C or NT5E or NT5C3B or RBAK or NT5C1B or NT5M or NT5C1B-RDH14 | 10899995
HMR_4135 | ADP + GDP ⇌ ATP + GMP | mitochondria | 2.7.4.8 | GUK1 | 8663313
HMR_4451 | ADP + GMP + H+ → ATP + guanosine | mitochondria | 2.7.1.73 | - | -
HMR_4168 | GTP + H2O → GMP + H+ + PPi | cytosol | 3.6.1.19, 3.6.1.8 | ITPA | 11278832, 4310599
HMR_4171 | GDP + H+ + PEP → GTP + pyruvate | cytosol | 2.7.1.40 | PKM or PKLR | 1009117, 7154942
HMR_4290 | H2O + ITP → H+ + IDP + Pi | extracellular | 3.6.1.5 | ENTPD1 or ENTPD3 or ENTPD8 | 15652174, 16752921, 17095758
HMR_4486 | glucose + ITP → glucose-6-phosphate + H+ + IDP | cytosol | 2.7.1.1 | HKDC1 or HK1 or HK2 or HK3 | 16906315, 7061426, 7150652, 8717435
HMR_4291 | ADP + ITP ⇌ ATP + IDP | cytosol | 2.7.4.6 | NME1-NME2 or NME3 or NME4 or NME5 or NME7 or NME6 or NME1 or NME2 | 11768308
HMR_4488 | fructose + ITP → fructose-6-phosphate + H+ + IDP | cytosol | 2.7.1.1 | HKDC1 or HK1 or HK2 or HK3 | 16906315, 7061426, 7150652, 8717435
HMR_4492 | ITP + mannose → H+ + IDP + mannose-6-phosphate | cytosol | 2.7.1.1 | HKDC1 or HK1 or HK2 or HK3 | 16906315, 7061426, 7150652, 8717435
HMR_4495 | glucosamine + ITP → glucosamine-6-phosphate + H+ + IDP | cytosol | 2.7.1.1 | HKDC1 or HK1 or HK2 or HK3 | 16906315, 7061426, 7150652, 8717435
HMR_4611 | ATP + thioredoxin → dATP + H2O + oxidized thioredoxin | cytosol | 1.17.4.1 | (RRM2B and TXN2 and RRM1 and RRM2) or (RRM2B and TXN and RRM1 and RRM2) | 6121703, 8074691
HMR_4487 | dATP + glucose → dADP + glucose-6-phosphate + H+ | cytosol | 2.7.1.1 | HKDC1 or HK1 or HK2 or HK3 | 16906315, 7061426, 7150652, 8717435
HMR_4421 | dADP + H+ + PEP → dATP + pyruvate | cytosol | 2.7.1.40 | PKM or PKLR | 1009117, 7154942
HMR_4489 | dATP + fructose → dADP + fructose-6-phosphate + H+ | cytosol | 2.7.1.1 | HKDC1 or HK1 or HK2 or HK3 | 16906315, 7061426, 7150652, 8717435
HMR_4480 | ADP + dADP ⇌ ATP + dAMP | cytosol | 2.7.4.11, 2.7.4.3 | AK2 or ACADVL or AK6 or ACOX3 or AK1 or ACADM or AK7 or AK3 or ACAD8 or AK5 or AK9 or AK4 or AK8 or ACAD9 | 11768308
HMR_4632 | dAMP + H2O → deoxyadenosine + Pi | cytosol | 3.1.3.5 | ACP3 or NT5C2 or NT5C1A or NT5C3A or NT5C or NT5E or NT5C3B or RBAK or NT5C1B or NT5M or NT5C1B-RDH14 | 11690631, 17405878, 6284244, 7999131
HMR_4044 | ADP + dATP ⇌ ATP + dADP | cytosol | 2.7.4.6 | NME1-NME2 or NME3 or NME4 or NME5 or NME7 or NME6 or NME1 or NME2 | 11768308
HMR_4493 | dATP + mannose → dADP + H+ + mannose-6-phosphate | cytosol | 2.7.1.1 | HKDC1 or HK1 or HK2 or HK3 | 16906315, 7061426, 7150652, 8717435
HMR_4496 | dATP + glucosamine → dADP + glucosamine-6-phosphate + H+ | cytosol | 2.7.1.1 | HKDC1 or HK1 or HK2 or HK3 | 16906315, 7061426, 7150652, 8717435
HMR_4612 | ADP + thioredoxin → dADP + H2O + oxidized thioredoxin | cytosol | 1.17.4.1 | (RRM2B and TXN2 and RRM1 and RRM2) or (RRM2B and TXN and RRM1 and RRM2) | 6121703, 8074691
HMR_4614 | GTP + thioredoxin → dGTP + H2O + oxidized thioredoxin | cytosol | 1.17.4.1 | (RRM2B and TXN2 and RRM1 and RRM2) or (RRM2B and TXN and RRM1 and RRM2) | 6121703, 8074691
HMR_4615 | GDP + thioredoxin → dGDP + H2O + oxidized thioredoxin | cytosol | 1.17.4.1 | (RRM2B and TXN2 and RRM1 and RRM2) or (RRM2B and TXN and RRM1 and RRM2) | 6121703, 8074691
HMR_4617 | CTP + thioredoxin → dCTP + H2O + oxidized thioredoxin | cytosol | 1.17.4.1 | (RRM2B and TXN2 and RRM1 and RRM2) or (RRM2B and TXN and RRM1 and RRM2) | 6121703, 8074691
HMR_4618 | thioredoxin + UTP → dUTP + H2O + oxidized thioredoxin | cytosol | 1.17.4.1 | (RRM2B and TXN2 and RRM1 and RRM2) or (RRM2B and TXN and RRM1 and RRM2) | 6121703, 8074691
HMR_4619 | CDP + thioredoxin → dCDP + H2O + oxidized thioredoxin | cytosol | 1.17.4.1 | (RRM2B and TXN2 and RRM1 and RRM2) or (RRM2B and TXN and RRM1 and RRM2) | 6121703, 8074691
HMR_4621 | thioredoxin + UDP → dUDP + H2O + oxidized thioredoxin | cytosol | 1.17.4.1 | (RRM2B and TXN2 and RRM1 and RRM2) or (RRM2B and TXN and RRM1 and RRM2) | 6121703, 8074691
HMR_4804 | 5-phosphoribosyl-4-carboxy-5-aminoimidazole + H+ ⇌ AIR + CO2 | cytosol | 4.1.1.21 | PAICS | 4772278
HMR_4808 | ATP + glutamine + H2O + N-formyl-GAR → 5-phosphoribosylformylglycinamidine + ADP + glutamate + H+ + Pi | cytosol | 6.3.5.3 | PFAS | 6722784
HMR_4802 | 5-phosphoribosylformylglycinamidine + ATP → ADP + AIR + 2 H+ + Pi | cytosol | 6.3.3.1 | GART | 4084560
HMR_4810 | 5-phosphoribosyl-4-carboxy-5-aminoimidazole + aspartate + ATP → ADP + H+ + Pi + SAICAR | cytosol | 6.3.2.6 | PAICS | 17224163
HMR_4812 | AICAR + fumarate ⇌ SAICAR | cytosol | 4.3.2.2 | TNRC6B or ADSL | 1872474
HMR_4814 | 10-formyl-THF + AICAR ⇌ FAICAR + THF | cytosol | 2.1.2.3 | ATIC | 11381136
HMR_5301 | GTP + uridine → GDP + H+ + UMP | cytosol | 2.7.1.48 | UCK1 or UCK2 or UCKL1 | -
HMR_6603 | H2O2 + urate ⇌ alloxan + 2 H+ + urea | extracellular | 1.11.1.7 | PRDX6 or EPX or PXDN or PXDNL or LPO | 10600166
HMR_7144 | ADP-ribose + H2O → AMP + 2 H+ + ribose-5-phosphate | cytosol | 3.6.1.13, 3.6.1.53 | TRPM2 or NUDT5 or ADPRM or NUDT9 | -
HMR_8755 | H2O + hypoxanthine + O2 → H2O2 + xanthine | peroxisome | 1.17.3.2 | XDH | -
HMR_4648 | H2O + NAD+ + xanthine → H+ + NADH + urate | peroxisome | 1.17.1.4 | XDH | 11246119, 12632927
HMR_4650 | H2O + O2 + xanthine → H2O2 + urate | peroxisome | 1.17.3.2 | XDH | 16087479, 1643670, 16756494, 18600557, 8343533
HMR_4016 | ADP + GTP ⇌ ATP + GDP | cytosol | 2.7.4.6 | NME1-NME2 or NME3 or NME4 or NME5 or NME7 or NME6 or NME1 or NME2 | 11768308
HMR_4018 | ADP + GTP ⇌ ATP + GDP | mitochondria | 2.7.4.6 | NME1-NME2 or NME3 or NME4 or NME5 or NME7 or NME6 or NME1 or NME2 | 11768308
HMR_4420 | ADP + dATP → ATP + dADP | mitochondria | 2.7.4.6 | NME1-NME2 or NME3 or NME4 or NME5 or NME7 or NME6 or NME1 or NME2 | 11768308
HMR_4572 | ADP + dGTP → ATP + dGDP | mitochondria | 2.7.4.6 | NME1-NME2 or NME3 or NME4 or NME5 or NME7 or NME6 or NME1 or NME2 | 11768308, 2546816, 2832402
3NTD7l: 3'-Nucleotidase (AMP), Lysosomal | H2O + 3-Adenosine Monophosphate → adenosine + Pi | lysosome | 3.1.3.2 | ACP3 or ACP5 or ACP2 or ACP6 | -
RE2888N: Peroxidase | H2O2 + urate ⇌ 2 H+ + urea + alloxan | nucleus | 1.11.1.7 | MPO | 10600166
HMR_10116 | H+ + 5-Hydroxy-2-oxo-4-ureido-2,5-dihydro-1H-imidazole-5-carboxylate → allantoin + CO2 | cytosol | 4.1.1.97 | URAD | 16462750